One subsystem of Path2Models BMID000000140243, a genome-scale metabolic model of Legionella longbeachae serogroup 1 (strain NSW150): 4 reactions and 8 genes.
The model assigns no subsystems; reactions are grouped by the KEGG pathway of their KEGG reaction, so a group may be only a fragment of its pathway. Arrows are two-way because the pipeline did not curate directions.

1. Acetyl-CoA:acetyl-CoA C-acetyltransferase, EC 2.3.1.16, 2.3.1.9
   CoA + acetoacetyl-CoA(4-) <-> 2 acetyl-CoA(4-)  (intracellular)
   Genes: LLO_RS05515 [LLO_1078] or LLO_RS09270 [LLO_1817]
   KEGG R00238

2. (S)-3-hydroxy-3-methylglutaryl-CoA acetoacetate-lyase (acetyl-CoA-forming), EC 4.1.3.4
   acetoacetate + acetyl-CoA(4-) <-> (3S)-3-hydroxy-3-methylglutaryl-CoA(5-)  (intracellular)
   Genes: LLO_RS05490 [LLO_1073] or MetaCyc_GJAR_1147_MONOMER
   KEGG R01360

3. (R)-3-Hydroxybutanoate:NAD+ oxidoreductase, EC 1.1.1.30
   (R)-3-hydroxybutanoate + NAD(+) <-> H(+) + NADH(2-) + acetoacetate  (intracellular)
   Genes: LLO_RS03215 [LLO_0620] or MetaCyc_GJAR_659_MONOMER
   KEGG R01361

4. Acetoacetate carboxy-lyase (acetone-forming), EC 4.1.1.4
   H(+) + acetoacetate <-> CO(2) + acetone  (intracellular)
   Genes: LLO_RS03210 [LLO_0619] or LLO_RS08930 [LLO_1749]
   KEGG R01366

Genes: LLO_RS05515, LLO_RS09270, LLO_RS05490, MetaCyc_GJAR_1147_MONOMER, LLO_RS03210, LLO_RS08930, LLO_RS03215, MetaCyc_GJAR_659_MONOMER

Subsystem: Synthesis and degradation of ketone bodies